One subsystem of 1206734.4 (emmamglass/ProbioticsAndWomensHealth), a genome-scale metabolic model of Nocardia paucivorans NBRC 100373: 17 reactions and 18 genes.
The model file names no subsystems; reactions are grouped by the subsystem or pathway that their identifiers have in BiGG, VMH, KEGG or MetaCyc, so a group may be only a fragment of its pathway.
The model names genes by KEGG entries, such as thep:DYI95_002260. These are probably homologs, not this organism's own genes.

reaction | equation | compartment | EC | gene rule | PMID
5-Formyltetrahydrofolate Cyclo-Ligase | 5-Formyltetrahydrofolate + ATP -> 5-10-Methenyltetrahydrofolate + ADP + Phosphate | cytosol | 6.3.3.2 | thep:DYI95_002260 or ahg:AHOG_18395 or noz:DMB37_16305 or lpil:LIP_0154 | -
N2-Formyl-N1-(5-phospho-D-ribosyl)glycinamide formyltransferase | 2 H+ + Tetrahydrofolate + N-Formyl-GAR <-> H2O + 5-10-Methenyltetrahydrofolate + GAR | cytosol | 2.1.2.2 | porl:BG023_112431 or ncy:NOCYR_4757 | -
5-Formiminotetrahydrofolate ammonia-lyase (cyclizing) | 5-Formiminotetrahydrofolate + 2 H+ <-> NH3 + 5-10-Methenyltetrahydrofolate | cytosol | 4.3.1.4 | psub:Pelsub_P2340 | -
Methenyltetrahydrofolate Cyclohydrolase | H+ + 10-Formyltetrahydrofolate <-> H2O + 5-10-Methenyltetrahydrofolate | cytosol | 3.5.4.9 | noz:DMB37_06195 | -
Methylenetetrahydrofolate Dehydrogenase (Nadp+) | NADPH + 5-10-Methenyltetrahydrofolate <-> NADP + 5-10-Methylenetetrahydrofolate | cytosol | 1.5.1.5 | noz:DMB37_06195 | -
5-Methyltetrahydrofolate:Nad+ Oxidoreductase | NADH + H+ + 5-10-Methylenetetrahydrofolate <-> 5-Methyltetrahydrofolate + NAD | cytosol | 1.5.1.20 | bbar:RHAL1_02630 or ncy:NOCYR_1855 | -
5,10-methylenetetrahydrofolate reductase (FADH)-(NADP) | NADPH + H+ + 5-10-Methylenetetrahydrofolate <-> NADP + 5-Methyltetrahydrofolate | cytosol | 1.5.1.20 | bbar:RHAL1_02630 or ncy:NOCYR_1855 | -
RXN-6321 | H+ + 5-Formyltetrahydrofolate -> H2O + 5-10-Methenyltetrahydrofolate | cytosol | 2.1.2.10 | nah:F5544_14880 or nmv:NITMOv2_0944 or ssan:NX02_15605 | -
5-Formyltetrahydrofolate:L-glutamate N-formiminotransferase | L-Glutamate + 5-Formyltetrahydrofolate -> N-Formyl-L-glutamate + H+ + Tetrahydrofolate | cytosol | 2.1.2.5 | psub:Pelsub_P2340 | -
10-Formyltetrahydrofolate:L-methionyl-tRNA N-formyltransferase | 10-Formyltetrahydrofolate + L-Methionyl-tRNA <-> Tetrahydrofolate + N-Formylmethionyl-tRNA + H+ | cytosol | 2.1.2.9 | ncy:NOCYR_3494 or tmr:Tmar_0918 | -
Formate--Tetrahydrofolate Ligase | ATP + Formate + Tetrahydrofolate <-> ADP + Phosphate + 10-Formyltetrahydrofolate | cytosol | 6.3.4.3 | asac:ATHSA_0965 | -
5,6,7,8-Tetrahydrofolate:Nadp+ Oxidoreductase | Folate + 2 NADPH + 2 H+ <-> 2 NADP + Tetrahydrofolate | cytosol | 1.5.1.3 | ncy:NOCYR_4788 or aqt:FN924_09565 | -
5,6,7,8-tetrahydrofolate:NADP+ oxidoreductase | NADP + Tetrahydrofolate <-> NADPH + H+ + Dihydrofolate | cytosol | 1.5.1.3 | ncy:NOCYR_4788 or aqt:FN924_09565 | -
Dihydrofolate:NAD+ oxidoreductase | NAD + Dihydrofolate <-> NADH + H+ + Folate | cytosol | 1.5.1.3 | ncy:NOCYR_4788 or aqt:FN924_09565 | -
5,6,7,8-Tetrahydrofolate:NAD+ oxidoreductase | 2 NAD + Tetrahydrofolate <-> 2 NADH + 2 H+ + Folate | cytosol | 1.5.1.3 | ncy:NOCYR_4788 or aqt:FN924_09565 | -
Dihydrofolate:NADP+ oxidoreductase | NADP + Dihydrofolate <-> NADPH + H+ + Folate | cytosol | 1.5.1.3 | ncy:NOCYR_4788 or aqt:FN924_09565 | -
5,6,7,8-Tetrahydrofolate:NAD+ oxidoreductase | NADH + H+ + Dihydrofolate <-> NAD + Tetrahydrofolate | cytosol | 1.5.1.3 | ncy:NOCYR_4788 or aqt:FN924_09565 | -

Genes: ncy:NOCYR_3494, tmr:Tmar_0918, bbar:RHAL1_02630, ncy:NOCYR_1855, asac:ATHSA_0965, thep:DYI95_002260, ahg:AHOG_18395, noz:DMB37_16305, lpil:LIP_0154, nah:F5544_14880, nmv:NITMOv2_0944, ssan:NX02_15605, porl:BG023_112431, ncy:NOCYR_4757, ncy:NOCYR_4788, aqt:FN924_09565, psub:Pelsub_P2340, noz:DMB37_06195

Subsystem: One carbon pool by folate